Fatty Acid Biosynthesis (SMP0437446)

Organism: Prevotella bivia DSM 20514
Category: Metabolite Pathway / Metabolic
Propagated by homology from SMP0000919

Summary
The fatty acid biosynthesis starts from acetyl-CoA reacting either with a holo-[acp] through a 3-oxoacyl-[acp] synthase 3 resulting in an acetyl-[acp] or react with hydrogen carbonate through an ATP driven acetyl-CoA carboxylase resulting in a malonyl-CoA. Malonyl-CoA reacts with a holo-acp] through a malonyl-CoA-ACP transacylase resulting in a malonyl-[acp]. This compound can react with a KASI protein resulting in an acetyl-[acp]. A malonyl-[acp] can also react with an acetyl-[acp] through KASI and KASII or with acetyl-CoA through a beta-ketoacyl-ACP synthase to produce an acetoacetyl-[acp]. An acetoacetyl-[acp] is also known as a 3-oxoacyl-[acp]. A 3-oxoacyl-[acp] is reduced through a NDPH mediated 3-oxoacyl-[acp] reductase resulting in a (3R)-3-hydroxyacyl-[acp] (R3 hydroxydecanoyl-[acp]) which can either join the fatty acid metabolism, be dehydrated by an 3R-hydroxymyristoyl-[acp] dehydratase to produce a trans-2-enoyl-[acp] or be dehydrated by a hydroxydecanoyl-[acp] to produce a trans-delta2 decenoyl-[acp]. Trans-2-enoyl-[acp] is reduced by a NADH driven enoyl-[acp] reductase resulting in a 2,3,4-saturated fatty acyl-[acp]. This product then reacts with malonyl-[acp] through KASI and KASII resulting in a holo-acyl carrier protein and a 3- oxoacyl-[acp]. Trans-delta2 decenoyl-[acp] reacts with a 3-hydroxydecanoyl-[acp] dehydrase producing a cis-delta 3-decenoyl-ACP. This product then reacts with KASI to produce a 3-oxo-cis-delta5-dodecenoyl-[acp], which in turn is reduced by a NADPH driven 3-oxoacyl-[acp] resulting in a 3R-hydroxy cis delta5-dodecenoyl-acp. This product is dehydrated by a (3R)-hydroxymyristoyl-[acp] dehydratase resulting in a trans-delta 3- cis-delta 5-dodecenoyl-[acp] which in turn is reduced by a NADH driven enoyl-[acp] reductase resulting in a cis-delta5-dodecenoyl-acp which becomes a metabolite of fatty acid metabolism